Organism: Saccharomyces cerevisiae
Category: Metabolite Pathway / Metabolic

## Steps
1. Hydrogen Ion + Glycerone phosphate + NADPH => NADP + Glycerol 3-phosphate
2. (2E)-Hexadecenoyl-CoA + Glycerol 3-phosphate => Coenzyme A + 1-palmitoylglycerol 3-phosphate; catalysed by Glycerol-3-phosphate O-acyltransferase (GPT2, SCT1)
3. Palmityl-CoA + 1-palmitoylglycerol 3-phosphate => Coenzyme A + PA(10:0/10:0); catalysed by oleoyl-CoA: lysophosphatidate acyltransferase (LOA1, ALE1, TGL4, SLC1, TGL5)
4. Transport: PA(10:0/10:0) [Mitochondrial Outer Membrane] => PA(10:0/10:0) [Inner Membrane]; transporter: Ups1/Mdm35p heterodimer (UPS1, MDM35)
5. Transport: PA(10:0/10:0) [Endoplasmic Reticulum] => PA(10:0/10:0) [Mitochondrial Outer Membrane]; transporter: ERMES COMPLEX (MMM1, MDM12, MDM10, MDM34)
6. Cytidine triphosphate + Hydrogen Ion + PA(10:0/10:0) => CDP-DG(10:0/10:0) + Pyrophosphate; catalysed by Phosphatidate cytidylyltransferase (CDS1, TAM41); EC 2.7.7.41
7. CDP-DG(10:0/10:0) + Glycerol 3-phosphate => Cytidine monophosphate + PGP(10:0/10:0) + Hydrogen Ion; catalysed by CDP-diacylglycerol--glycerol-3-phosphate 3-phosphatidyltransferase (PGS1); EC 2.7.8.5
8. PGP(10:0/10:0) + Water => PG(10:0/10:0) + Phosphate; catalysed by Phosphatidylglycerophosphatase GEP4, mitochondrial (GEP4); EC 3.1.3.27
9. PG(10:0/10:0) + CDP-DG(24:1(9Z)/26:1(9Z)) => Cytidine monophosphate + CL(10:0/10:0/24:1(9Z)/26:1(9Z)) + Hydrogen Ion; catalysed by Cardiolipin synthase (CMP-forming) (CRD1); EC 2.7.8.41
10. CL(10:0/10:0/24:1(9Z)/26:1(9Z)) => CL(10:0/10:0/24:1(9Z)/26:1(9Z)) (the change is not specified)
11. CL(10:0/10:0/24:1(9Z)/26:1(9Z)) => 1-MLCL(0:0/16:0/16:0/16:0); catalysed by lipase Cldp1 (CENPK1137D_3078)
12. 1-MLCL(0:0/16:0/16:0/16:0) => 2-MLCL(16:0/16:0/16:0/0:0)
13. 2-MLCL(16:0/16:0/16:0/0:0) => 2-MLCL(16:0/16:0/16:0/0:0) (the change is not specified)
14. 2-MLCL(16:0/16:0/16:0/0:0) => CL(10:0/10:0/24:1(9Z)/26:1(9Z)); catalysed by transacylase Taz1p (CENPK1137D_1833)

## Proteins
Glycerol-3-phosphate O-acyltransferase 2 (GPT2, P36148); Glycerol-3-phosphate O-acyltransferase 1 (SCT1, P32784); acyl-CoA:lyso-phospholipid acyltransferase (ALE1, Q08548); Probable 1-acyl-sn-glycerol-3-phosphate acyltransferase (SLC1, P33333); Lipase 4 (TGL4, P36165); Lysophosphatidic acid:oleoyl-CoA acyltransferase 1 (LOA1, Q06508); Lipase 5 (TGL5, Q12043); CDP-diacylglycerol--glycerol-3-phosphate 3-phosphatidyltransferase (PGS1, P25578); Phosphatidate cytidylyltransferase, mitochondrial (TAM41, P53230); Phosphatidylglycerophosphatase GEP4, mitochondrial (GEP4, P38812); Protein UPS1, mitochondrial (UPS1, Q05776); Mitochondrial distribution and morphology protein 34 (MDM34, P53083); Phosphatidate cytidylyltransferase (CDS1, P38221); Mitochondrial distribution and morphology protein 35 (MDM35, O60200); Maintenance of mitochondrial morphology protein 1 (MMM1, P41800); Mitochondrial distribution and morphology protein 10 (MDM10, P18409); Mitochondrial distribution and morphology protein 12 (MDM12, Q92328); Cardiolipin synthase (CMP-forming) (CRD1, Q07560); lipase Cldp1 (CENPK1137D_3078, N1P9W4); transacylase Taz1p (CENPK1137D_1833, N1NWI7)

## Metabolites
(2E)-Hexadecenoyl-CoA; 1-MLCL(0:0/16:0/16:0/16:0); 1-palmitoylglycerol 3-phosphate; 2-MLCL(16:0/16:0/16:0/0:0); CDP-DG(10:0/10:0); CDP-DG(24:1(9Z)/26:1(9Z)); CL(10:0/10:0/24:1(9Z)/26:1(9Z)); Coenzyme A; Cytidine monophosphate; Cytidine triphosphate; Glycerol 3-phosphate; Glycerone phosphate; Hydrogen Ion; NADP; NADPH; PA(10:0/10:0); PG(10:0/10:0); PGP(10:0/10:0); Palmityl-CoA; Phosphate; Pyrophosphate; Water

## Summary
The biosynthesis of cardiolipin (CL) begins in the endoplasmic reticulum. Glycerone phosphate interacts with an NADPH resulting in the release of NADP and glycerol 3-phosphate. Glycerol 3-phosphate reacts with glycerol-3-phosphate O-acyltransferase resulting in the release of 1-acyl-sn-glycerol 3-phosphate (lysophosphatidic acid or LysoPA). The resulting compound reacts with an acyl-CoA via lysophosphatidate acyltransferase, resulting in the release of a phosphatidic acid (PA or 1,2-diacyl-sn-glycerol 3-phosphate). Phosphatidic acid is transported to the mitochondrial outer membrane. Once in, it gets transported into the mitochondrial inner membrane. The phosphatidic acid reacts with cytidine triphosphate through a phosphatidate cytidyltransferase resulting in the release of a CDP-diacylglycerol (CDP-DG). The resulting compound reacts with a glycerol 3-phosphate through a CDP-diacylglycerol-glycerol-3-phosphate 3-phosphatidyltransferase resulting in the release of cytidine monophosphate and phosphatidylglycerophosphate (PGP). PGP reacts with phosphatidylglycerophosphatase GEP4 resulting in the release of phosphatidylglycerol (PG). PG reacts with a CDP-DG through a cardiolipin synthase resulting in the release of CL and cytidine monophosphate. Cardiolipin remodelling begins with the removal of an acyl chain to form 1-monolysocardiolipin (1-MLCL) via the lipase Cld1p. This is followed by the enzyme Taz1p transferring an acyl chain from a phospholipid (e.g. phosphatidylcholine) to reform cardiolipin.

## References
PMID 8196651, PMID 7961476, PMID 15210723, PMID 7476212, PMID 8789261, PMID 9169874, PMID 11544256, PMID 8196765, PMID 24374639, PMID 7608137, PMID 1332308, PMID 8972579, PMID 8203164

Pathway: Cardiolipin Biosynthesis CL(10:0/10:0/24:1(9Z)/26:1(9Z)) (SMP0002926, PW003724)